A KEGG organism pathway
Organism: Flagellimonas maritima (Prokaryotes > Bacteria > Bacteroidota > Flagellimonas)
Projected from a reference pathway through KEGG orthologs, so not all of it need apply to this organism.

Reaction sequence 1
1. Pyruvate => (S)-2-Acetolactate. (S)-2-Acetolactate + CO2 <=> 2 Pyruvate (R00226, EC 2.2.1.6). Catalysed by acetolactate synthase I/II/III large subunit: ilvB (HME9304_03295); acetolactate synthase I/III small subunit: ilvH (HME9304_03294).
2. (S)-2-Acetolactate <=> 3-Hydroxy-3-methyl-2-oxobutanoic acid (R05071, EC 1.1.1.86). Catalysed by ketol-acid reductoisomerase: ilvC (HME9304_03293).
3. 3-Hydroxy-3-methyl-2-oxobutanoic acid => (R)-2,3-Dihydroxy-3-methylbutanoate. (R)-2,3-Dihydroxy-3-methylbutanoate + NADP+ <=> 3-Hydroxy-3-methyl-2-oxobutanoic acid + NADPH + H+ (R04440, EC 1.1.1.86). Catalysed by ketol-acid reductoisomerase: ilvC.
  Alternative to steps 2-3: (S)-2-Acetolactate => (R)-2,3-Dihydroxy-3-methylbutanoate. (R)-2,3-Dihydroxy-3-methylbutanoate + NADP+ <=> (S)-2-Acetolactate + NADPH + H+ (R04439, EC 1.1.1.86). Catalysed by ketol-acid reductoisomerase: ilvC.
4. (R)-2,3-Dihydroxy-3-methylbutanoate => 3-Methyl-2-oxobutanoic acid. (R)-2,3-Dihydroxy-3-methylbutanoate <=> 3-Methyl-2-oxobutanoic acid + H2O (R04441, EC 4.2.1.9). Catalysed by dihydroxy-acid dehydratase: ilvD (HME9304_03296).
5. 3-Methyl-2-oxobutanoic acid <=> L-Valine. L-Valine + 2-Oxoglutarate <=> 3-Methyl-2-oxobutanoic acid + L-Glutamate (R01214, EC 2.6.1.42). Catalysed by branched-chain amino acid aminotransferase: ilvE (HME9304_00455), HME9304_02910.
6. New starting compound: 2-Oxobutanoate => (S)-2-Aceto-2-hydroxybutanoate. Pyruvate + 2-Oxobutanoate <=> (S)-2-Aceto-2-hydroxybutanoate + CO2 (R08648, EC 2.2.1.6). Catalysed by acetolactate synthase I/II/III large subunit: ilvB; acetolactate synthase I/III small subunit: ilvH.
7. (S)-2-Aceto-2-hydroxybutanoate <=> (R)-3-Hydroxy-3-methyl-2-oxopentanoate (R05069, EC 1.1.1.86). Catalysed by ketol-acid reductoisomerase: ilvC.
8. (R)-3-Hydroxy-3-methyl-2-oxopentanoate => (R)-2,3-Dihydroxy-3-methylpentanoate. (R)-2,3-Dihydroxy-3-methylpentanoate + NADP+ <=> (R)-3-Hydroxy-3-methyl-2-oxopentanoate + NADPH + H+ (R05068, EC 1.1.1.86). Catalysed by ketol-acid reductoisomerase: ilvC.
9. (R)-2,3-Dihydroxy-3-methylpentanoate => (S)-3-Methyl-2-oxopentanoic acid. (R)-2,3-Dihydroxy-3-methylpentanoate <=> (S)-3-Methyl-2-oxopentanoic acid + H2O (R05070, EC 4.2.1.9). Catalysed by dihydroxy-acid dehydratase: ilvD.
10. (S)-3-Methyl-2-oxopentanoic acid <=> L-Isoleucine. L-Isoleucine + 2-Oxoglutarate <=> (S)-3-Methyl-2-oxopentanoic acid + L-Glutamate (R02199, EC 2.6.1.42). Catalysed by branched-chain amino acid aminotransferase: ilvE, HME9304_02910.

Reaction sequence 2
1. L-Aspartate => 4-Phospho-L-aspartate. ATP + L-Aspartate <=> ADP + 4-Phospho-L-aspartate (R00480, EC 2.7.2.4). Catalysed by aspartate kinase: lysC (HME9304_01894); bifunctional aspartokinase / homoserine dehydrogenase 1: metX (HME9304_02247), HME9304_02763.
2. 4-Phospho-L-aspartate => L-Aspartate 4-semialdehyde. L-Aspartate 4-semialdehyde + Orthophosphate + NADP+ <=> 4-Phospho-L-aspartate + NADPH + H+ (R02291, EC 1.2.1.11). Catalysed by aspartate-semialdehyde dehydrogenase: HME9304_01436.
3. L-Aspartate 4-semialdehyde => (2S,4S)-4-Hydroxy-2,3,4,5-tetrahydrodipicolinate. L-Aspartate 4-semialdehyde + Pyruvate <=> (2S,4S)-4-Hydroxy-2,3,4,5-tetrahydrodipicolinate + H2O (R10147, EC 4.3.3.7). Catalysed by 4-hydroxy-tetrahydrodipicolinate synthase: HME9304_03410.
4. (2S,4S)-4-Hydroxy-2,3,4,5-tetrahydrodipicolinate => 2,3,4,5-Tetrahydrodipicolinate. 2,3,4,5-Tetrahydrodipicolinate + NAD+ + H2O <=> (2S,4S)-4-Hydroxy-2,3,4,5-tetrahydrodipicolinate + NADH + H+ (R04198, EC 1.17.1.8). Catalysed by 4-hydroxy-tetrahydrodipicolinate reductase: dapB (HME9304_00302). Alternatively: 2,3,4,5-Tetrahydrodipicolinate + NADP+ + H2O <=> (2S,4S)-4-Hydroxy-2,3,4,5-tetrahydrodipicolinate + NADPH + H+ (R04199, EC 1.17.1.8). Catalysed by 4-hydroxy-tetrahydrodipicolinate reductase: dapB.
5. 2,3,4,5-Tetrahydrodipicolinate => LL-2,6-Diaminoheptanedioate. LL-2,6-Diaminoheptanedioate + 2-Oxoglutarate <=> 2,3,4,5-Tetrahydrodipicolinate + L-Glutamate + H2O (R07613, EC 2.6.1.83). Catalysed by LL-diaminopimelate aminotransferase: HME9304_02270.
6. LL-2,6-Diaminoheptanedioate <=> meso-2,6-Diaminoheptanedioate (R02735, EC 5.1.1.7). Catalysed by diaminopimelate epimerase: dapF (HME9304_00007).
7. meso-2,6-Diaminoheptanedioate => L-Lysine. meso-2,6-Diaminoheptanedioate <=> L-Lysine + CO2 (R00451, EC 4.1.1.20). Catalysed by diaminopimelate decarboxylase: lysA (HME9304_00417).

Reaction sequence 3
1. 5-Phospho-alpha-D-ribose 1-diphosphate => 1-(5-Phospho-D-ribosyl)-ATP. 1-(5-Phospho-D-ribosyl)-ATP + Diphosphate <=> ATP + 5-Phospho-alpha-D-ribose 1-diphosphate (R01071, EC 2.4.2.17). Catalysed by ATP phosphoribosyltransferase: hisG (HME9304_03073).
2. 1-(5-Phospho-D-ribosyl)-ATP => Phosphoribosyl-AMP. 1-(5-Phospho-D-ribosyl)-ATP + H2O <=> Phosphoribosyl-AMP + Diphosphate (R04035, EC 3.6.1.31). Catalysed by phosphoribosyl-AMP cyclohydrolase / phosphoribosyl-ATP pyrophosphohydrolase: HME9304_03082.
3. Phosphoribosyl-AMP => 5-(5-Phospho-D-ribosylaminoformimino)-1-(5-phosphoribosyl)-imidazole-4-carboxamide. Phosphoribosyl-AMP + H2O <=> 5-(5-Phospho-D-ribosylaminoformimino)-1-(5-phosphoribosyl)-imidazole-4-carboxamide (R04037, EC 3.5.4.19). Catalysed by phosphoribosyl-AMP cyclohydrolase / phosphoribosyl-ATP pyrophosphohydrolase: HME9304_03082.
4. 5-(5-Phospho-D-ribosylaminoformimino)-1-(5-phosphoribosyl)-imidazole-4-carboxamide <=> N-(5'-Phospho-D-1'-ribulosylformimino)-5-amino-1-(5''-phospho-D-ribosyl)-4-imidazolecarboxamide (R04640, EC 5.3.1.16). Catalysed by phosphoribosylformimino-5-aminoimidazole carboxamide ribotide isomerase: hisA (HME9304_03079).
5. N-(5'-Phospho-D-1'-ribulosylformimino)-5-amino-1-(5''-phospho-D-ribosyl)-4-imidazolecarboxamide => D-erythro-1-(Imidazol-4-yl)glycerol 3-phosphate. N-(5'-Phospho-D-1'-ribulosylformimino)-5-amino-1-(5''-phospho-D-ribosyl)-4-imidazolecarboxamide + L-Glutamine <=> D-erythro-1-(Imidazol-4-yl)glycerol 3-phosphate + 1-(5'-Phosphoribosyl)-5-amino-4-imidazolecarboxamide + L-Glutamate (R04558, EC 4.3.2.10). Catalysed by imidazole glycerol-phosphate synthase subunit HisF: hisF (HME9304_03081); imidazole glycerol-phosphate synthase subunit HisH: hisH (HME9304_03077).
6. D-erythro-1-(Imidazol-4-yl)glycerol 3-phosphate => 3-(Imidazol-4-yl)-2-oxopropyl phosphate. D-erythro-1-(Imidazol-4-yl)glycerol 3-phosphate <=> 3-(Imidazol-4-yl)-2-oxopropyl phosphate + H2O (R03457, EC 4.2.1.19). Catalysed by imidazoleglycerol-phosphate dehydratase / histidinol-phosphatase: hisB (HME9304_03076).
7. 3-(Imidazol-4-yl)-2-oxopropyl phosphate => L-Histidinol phosphate. L-Histidinol phosphate + 2-Oxoglutarate <=> 3-(Imidazol-4-yl)-2-oxopropyl phosphate + L-Glutamate (R03243, EC 2.6.1.9). Catalysed by histidinol-phosphate aminotransferase: hisC (HME9304_02089), HME9304_02860, HME9304_03075, HME9304_03303.
8. L-Histidinol phosphate => L-Histidinol. L-Histidinol phosphate + H2O <=> L-Histidinol + Orthophosphate (R03013, EC 3.1.3.15). Catalysed by imidazoleglycerol-phosphate dehydratase / histidinol-phosphatase: hisB.
9. L-Histidinol => L-Histidinal. L-Histidinol + NAD+ <=> L-Histidinal + NADH + H+ (R03012, EC 1.1.1.23). Catalysed by histidinol dehydrogenase: hisD (HME9304_03074).
10. L-Histidinal => L-Histidine. L-Histidinal + H2O + NAD+ <=> L-Histidine + NADH + H+ (R01163, EC 1.1.1.23). Catalysed by histidinol dehydrogenase: hisD.

Reaction sequence 4
1. Chorismate => Anthranilate. Chorismate + Ammonia <=> Anthranilate + Pyruvate + H2O (R00985, EC 4.1.3.27). Catalysed by anthranilate synthase component I: trpE (HME9304_02450); anthranilate synthase component II: trpG (HME9304_02449). Alternatively: Chorismate + L-Glutamine <=> Anthranilate + Pyruvate + L-Glutamate (R00986, EC 4.1.3.27). Catalysed by anthranilate synthase component I: trpE; anthranilate synthase component II: trpG.
2. Anthranilate => N-(5-Phospho-D-ribosyl)anthranilate. N-(5-Phospho-D-ribosyl)anthranilate + Diphosphate <=> Anthranilate + 5-Phospho-alpha-D-ribose 1-diphosphate (R01073, EC 2.4.2.18). Catalysed by anthranilate phosphoribosyltransferase: trpD (HME9304_02448).
3. N-(5-Phospho-D-ribosyl)anthranilate <=> 1-(2-Carboxyphenylamino)-1-deoxy-D-ribulose 5-phosphate (R03509, EC 5.3.1.24). Catalysed by phosphoribosylanthranilate isomerase: trpF (HME9304_02445).
4. 1-(2-Carboxyphenylamino)-1-deoxy-D-ribulose 5-phosphate => Indoleglycerol phosphate. 1-(2-Carboxyphenylamino)-1-deoxy-D-ribulose 5-phosphate <=> Indoleglycerol phosphate + CO2 + H2O (R03508, EC 4.1.1.48). Catalysed by indole-3-glycerol phosphate synthase: trpC (HME9304_02447).
5. Indoleglycerol phosphate => L-Tryptophan. L-Serine + Indoleglycerol phosphate <=> L-Tryptophan + D-Glyceraldehyde 3-phosphate + H2O (R02722, EC 4.2.1.20). Catalysed by tryptophan synthase alpha chain: trpA (HME9304_02443); tryptophan synthase beta chain: trpB (HME9304_02444).

Reaction sequence 5
1. Glycerone phosphate <=> D-Glyceraldehyde 3-phosphate. D-Glyceraldehyde 3-phosphate <=> Glycerone phosphate (R01015, EC 5.3.1.1). Catalysed by triosephosphate isomerase (TIM): tpiA (HME9304_00529).
2. D-Glyceraldehyde 3-phosphate <=> 3-Phospho-D-glyceroyl phosphate. D-Glyceraldehyde 3-phosphate + Orthophosphate + NAD+ <=> 3-Phospho-D-glyceroyl phosphate + NADH + H+ (R01061, EC 1.2.1.12). Catalysed by glyceraldehyde 3-phosphate dehydrogenase (phosphorylating): gapA (HME9304_00009), HME9304_01013, HME9304_02403, HME9304_02798.
3. 3-Phospho-D-glyceroyl phosphate <=> 3-Phospho-D-glycerate. ATP + 3-Phospho-D-glycerate <=> ADP + 3-Phospho-D-glyceroyl phosphate (R01512, EC 2.7.2.3). Catalysed by phosphoglycerate kinase: HME9304_01525.
4. 3-Phospho-D-glycerate <=> 2-Phospho-D-glycerate. 2-Phospho-D-glycerate <=> 3-Phospho-D-glycerate (R01518, EC 5.4.2.12). Catalysed by 2,3-bisphosphoglycerate-independent phosphoglycerate mutase: gpmI (HME9304_02370).
5. 2-Phospho-D-glycerate <=> Phosphoenolpyruvate. 2-Phospho-D-glycerate <=> Phosphoenolpyruvate + H2O (R00658, EC 4.2.1.11). Catalysed by enolase 1/2/3: HME9304_00775.
6. Phosphoenolpyruvate => Pyruvate. ATP + Pyruvate <=> ADP + Phosphoenolpyruvate (R00200, EC 2.7.1.40). Catalysed by pyruvate kinase: HME9304_01014, HME9304_01346.

Reaction sequence 6
1. L-Aspartate => 4-Phospho-L-aspartate. Reaction R00480 (lysC, metX, HME9304_02763), as in step 1 of reaction sequence 2.
2. 4-Phospho-L-aspartate => L-Aspartate 4-semialdehyde. Reaction R02291 (HME9304_01436), as in step 2 of reaction sequence 2.
3. L-Aspartate 4-semialdehyde => L-Homoserine. L-Homoserine + NAD+ <=> L-Aspartate 4-semialdehyde + NADH + H+ (R01773, EC 1.1.1.3). Catalysed by bifunctional aspartokinase / homoserine dehydrogenase 1: metX, HME9304_02763. Alternatively: L-Homoserine + NADP+ <=> L-Aspartate 4-semialdehyde + NADPH + H+ (R01775, EC 1.1.1.3). Catalysed by bifunctional aspartokinase / homoserine dehydrogenase 1: metX, HME9304_02763.
4. L-Homoserine => O-Phospho-L-homoserine. ATP + L-Homoserine <=> ADP + O-Phospho-L-homoserine (R01771, EC 2.7.1.39). Catalysed by homoserine kinase: HME9304_02762.
5. O-Phospho-L-homoserine => L-Threonine. O-Phospho-L-homoserine + H2O <=> L-Threonine + Orthophosphate (R01466, EC 4.2.3.1). Catalysed by threonine synthase: thrC (HME9304_02760).

Reaction sequence 7
1. D-Fructose 6-phosphate + D-Glyceraldehyde 3-phosphate <=> D-Erythrose 4-phosphate + D-Xylulose 5-phosphate (R01067, EC 2.2.1.1). Catalysed by transketolase: tktA (HME9304_02590), HME9304_02591.
2. D-Erythrose 4-phosphate + D-Fructose 6-phosphate <=> Sedoheptulose 7-phosphate + D-Glyceraldehyde 3-phosphate. Sedoheptulose 7-phosphate + D-Glyceraldehyde 3-phosphate <=> D-Erythrose 4-phosphate + D-Fructose 6-phosphate (R08575, EC 2.2.1.2). Catalysed by transaldolase: talA (HME9304_03369).
3. Sedoheptulose 7-phosphate + D-Glyceraldehyde 3-phosphate <=> D-Ribose 5-phosphate + D-Xylulose 5-phosphate (R01641, EC 2.2.1.1). Catalysed by transketolase: tktA, HME9304_02591.
4. D-Xylulose 5-phosphate <=> D-Ribulose 5-phosphate. D-Ribulose 5-phosphate <=> D-Xylulose 5-phosphate (R01529, EC 5.1.3.1). Catalysed by ribulose-phosphate 3-epimerase: HME9304_02327.
5. D-Ribulose 5-phosphate <=> D-Ribose 5-phosphate. D-Ribose 5-phosphate <=> D-Ribulose 5-phosphate (R01056, EC 5.3.1.6). Catalysed by ribose 5-phosphate isomerase B: rpiB (HME9304_01501).

Reaction sequence 8
1. Pyruvate => (R)-2-Methylmalate. Acetyl-CoA + Pyruvate + H2O <=> (R)-2-Methylmalate + CoA (R07399, EC 2.3.3.21). Catalysed by (R)-citramalate synthase: cimA (HME9304_03288).
2. (R)-2-Methylmalate => 2-Methylmaleate. (R)-2-Methylmalate <=> 2-Methylmaleate + H2O (R03896, EC 4.2.1.35). Catalysed by 3-isopropylmalate/(R)-2-methylmalate dehydratase large subunit: leuC (HME9304_03286); 3-isopropylmalate/(R)-2-methylmalate dehydratase small subunit: leuD (HME9304_03287).
3. 2-Methylmaleate => D-erythro-3-Methylmalate. 2-Methylmaleate + H2O <=> D-erythro-3-Methylmalate (R03898, EC 4.2.1.35). Catalysed by 3-isopropylmalate/(R)-2-methylmalate dehydratase large subunit: leuC; 3-isopropylmalate/(R)-2-methylmalate dehydratase small subunit: leuD.
4. D-erythro-3-Methylmalate => 2-Oxobutanoate. 2-Oxobutanoate + CO2 + NADH + H+ <=> D-erythro-3-Methylmalate + NAD+ (R00994, EC 1.1.1.85). Catalysed by 3-isopropylmalate dehydrogenase: leuB (HME9304_03289), HME9304_03362.

Reaction sequence 9
1. Oxaloacetate + Acetyl-CoA => Citrate. Citrate + CoA <=> Acetyl-CoA + H2O + Oxaloacetate (R00351, EC 2.3.3.1). Catalysed by citrate synthase: gltA (HME9304_00773).
2. Citrate => Isocitrate. Citrate <=> cis-Aconitate + H2O (R01325, EC 4.2.1.3). Catalysed by aconitate hydratase: acnA (HME9304_02550). Then: Isocitrate <=> cis-Aconitate + H2O (R01900, EC 4.2.1.3). Catalysed by aconitate hydratase: acnA. Alternatively: Citrate <=> Isocitrate (R01324, EC 4.2.1.3). Catalysed by aconitate hydratase: acnA.
3. Isocitrate => 2-Oxoglutarate. Isocitrate + NADP+ <=> Oxalosuccinate + NADPH + H+ (R01899, EC 1.1.1.42). Catalysed by isocitrate dehydrogenase: idh1 (HME9304_00015), HME9304_01134. Then: Oxalosuccinate <=> 2-Oxoglutarate + CO2 (R00268, EC 1.1.1.42). Catalysed by isocitrate dehydrogenase: idh1, HME9304_01134. Alternatively: Isocitrate + NADP+ <=> 2-Oxoglutarate + CO2 + NADPH + H+ (R00267, EC 1.1.1.42). Catalysed by isocitrate dehydrogenase: idh1, HME9304_01134.

Reaction sequence 10
1. L-Serine + L-Homocysteine => L-Cystathionine. L-Serine + L-Homocysteine <=> L-Cystathionine + H2O (R01290, EC 4.2.1.22). Catalysed by cystathionine beta-synthase: cysK (HME9304_00739), HME9304_02985.
2. L-Cystathionine => L-Cysteine. L-Cystathionine + H2O <=> L-Cysteine + Ammonia + 2-Oxobutanoate (R01001, EC 4.4.1.1). Catalysed by cystathionine gamma-lyase: metC (HME9304_01273).

Reaction sequence 11 (genes listed for only part of it)
1. L-Aspartate => 4-Phospho-L-aspartate. Reaction R00480 (lysC, metX, HME9304_02763), as in step 1 of reaction sequence 2.
2. 4-Phospho-L-aspartate => L-Aspartate 4-semialdehyde. Reaction R02291 (HME9304_01436), as in step 2 of reaction sequence 2.
3. L-Aspartate 4-semialdehyde => (2S,4S)-4-Hydroxy-2,3,4,5-tetrahydrodipicolinate. Reaction R10147 (HME9304_03410), as in step 3 of reaction sequence 2.
4. (2S,4S)-4-Hydroxy-2,3,4,5-tetrahydrodipicolinate => 2,3,4,5-Tetrahydrodipicolinate. Reaction R04198 (dapB), as in step 4 of reaction sequence 2. Alternatively: Reaction R04199 (dapB), as in step 4 of reaction sequence 2.
5. 2,3,4,5-Tetrahydrodipicolinate => N-Succinyl-2-L-amino-6-oxoheptanedioate. Succinyl-CoA + 2,3,4,5-Tetrahydrodipicolinate + H2O <=> CoA + N-Succinyl-2-L-amino-6-oxoheptanedioate (R04365, EC 2.3.1.117). Catalysed by 2,3,4,5-tetrahydropyridine-2,6-dicarboxylate N-succinyltransferase: dapD (HME9304_00393).
6. N-Succinyl-2-L-amino-6-oxoheptanedioate => N-Succinyl-LL-2,6-diaminoheptanedioate. N-Succinyl-LL-2,6-diaminoheptanedioate + 2-Oxoglutarate <=> N-Succinyl-2-L-amino-6-oxoheptanedioate + L-Glutamate (R04475, EC 2.6.1.17). Catalysed by acetylornithine/N-succinyldiaminopimelate aminotransferase: argD (HME9304_00333), HME9304_01038.
7. N-Succinyl-LL-2,6-diaminoheptanedioate => LL-2,6-Diaminoheptanedioate. Reaction R02734. No gene is listed for this step.
8. LL-2,6-Diaminoheptanedioate => meso-2,6-Diaminoheptanedioate. Reaction R02735 (dapF), as in step 6 of reaction sequence 2.
9. meso-2,6-Diaminoheptanedioate => L-Lysine. Reaction R00451 (lysA), as in step 7 of reaction sequence 2.

Reaction sequence 12 (genes listed for only part of it)
1. L-Aspartate => 4-Phospho-L-aspartate. Reaction R00480 (lysC, metX, HME9304_02763), as in step 1 of reaction sequence 2.
2. 4-Phospho-L-aspartate => L-Aspartate 4-semialdehyde. Reaction R02291 (HME9304_01436), as in step 2 of reaction sequence 2.
3. L-Aspartate 4-semialdehyde => L-Homoserine. Reaction R01773 (metX, HME9304_02763), as in step 3 of reaction sequence 6. Alternatively: Reaction R01775 (metX, HME9304_02763), as in step 3 of reaction sequence 6.
4. L-Homoserine => O-Succinyl-L-homoserine. Reaction R01777. No gene is listed for this step.
5. O-Succinyl-L-homoserine => L-Cystathionine. Reaction R03260. No gene is listed for this step.
6. From the product of step 3: L-Homoserine => O-Phospho-L-homoserine. Reaction R01771 (HME9304_02762), as in step 4 of reaction sequence 6.
7. O-Phospho-L-homoserine => L-Cystathionine. Reaction R13363. No gene is listed for this step.
8. L-Cystathionine => L-Homocysteine. L-Cystathionine + H2O <=> L-Homocysteine + Ammonia + Pyruvate (R01286, EC 4.4.1.13). Catalysed by cysteine-S-conjugate beta-lyase: HME9304_02940.
9. L-Homocysteine => L-Methionine. 5-Methyltetrahydrofolate + L-Homocysteine <=> Tetrahydrofolate + L-Methionine (R00946, EC 2.1.1.13). Catalysed by 5-methyltetrahydrofolate--homocysteine methyltransferase: metH (HME9304_02258), HME9304_02260.

Reaction sequence 13 (genes listed for only part of it)
1. L-Glutamate => N-Acetyl-L-glutamate. Reaction R00259. No gene is listed for this step.
2. N-Acetyl-L-glutamate => N-Acetyl-L-glutamate 5-phosphate. ATP + N-Acetyl-L-glutamate <=> ADP + N-Acetyl-L-glutamate 5-phosphate (R02649, EC 2.7.2.8). Catalysed by acetylglutamate kinase: argB (HME9304_01040).
3. N-Acetyl-L-glutamate 5-phosphate => N-Acetyl-L-glutamate 5-semialdehyde. N-Acetyl-L-glutamate 5-semialdehyde + Orthophosphate + NADP+ <=> N-Acetyl-L-glutamate 5-phosphate + NADPH + H+ (R03443, EC 1.2.1.38). Catalysed by N-acetyl-gamma-glutamyl-phosphate reductase: argC (HME9304_01035).
4. N-Acetyl-L-glutamate 5-semialdehyde => N-Acetylornithine. N-Acetylornithine + 2-Oxoglutarate <=> N-Acetyl-L-glutamate 5-semialdehyde + L-Glutamate (R02283, EC 2.6.1.11). Catalysed by acetylornithine/N-succinyldiaminopimelate aminotransferase: argD, HME9304_01038.
5. N-Acetylornithine + Carbamoyl phosphate => N-Acetyl-L-citrulline. Reaction R07245. No gene is listed for this step.
6. N-Acetyl-L-citrulline => L-Citrulline. N-Acetyl-L-citrulline + H2O <=> Acetate + L-Citrulline (R09107, EC 3.5.1.16). Catalysed by acetylornithine deacetylase: argE (HME9304_00503), HME9304_01041.
7. L-Citrulline + L-Aspartate => N-(L-Arginino)succinate. ATP + L-Citrulline + L-Aspartate <=> AMP + Diphosphate + N-(L-Arginino)succinate (R01954, EC 6.3.4.5). Catalysed by argininosuccinate synthase: HME9304_01034.
8. N-(L-Arginino)succinate => L-Arginine + Fumarate. N-(L-Arginino)succinate <=> Fumarate + L-Arginine (R01086, EC 4.3.2.1). Catalysed by argininosuccinate lyase: argH (HME9304_01042).

Reaction sequence 14 (genes listed for only part of it)
1. Phosphoenolpyruvate + D-Erythrose 4-phosphate => 2-Dehydro-3-deoxy-D-arabino-heptonate 7-phosphate. Reaction R01826. No gene is listed for this step.
2. 2-Dehydro-3-deoxy-D-arabino-heptonate 7-phosphate => 3-Dehydroquinate. 2-Dehydro-3-deoxy-D-arabino-heptonate 7-phosphate <=> 3-Dehydroquinate + Orthophosphate (R03083, EC 4.2.3.4). Catalysed by 3-dehydroquinate synthase: aroB (HME9304_03055).
3. 3-Dehydroquinate => 3-Dehydroshikimate. 3-Dehydroquinate <=> 3-Dehydroshikimate + H2O (R03084, EC 4.2.1.10). Catalysed by 3-dehydroquinate dehydratase II: aroQ (HME9304_02674).
4. 3-Dehydroshikimate => Shikimate. Reaction R02413. No gene is listed for this step.
5. Shikimate => Shikimate 3-phosphate. ATP + Shikimate <=> ADP + Shikimate 3-phosphate (R02412, EC 2.7.1.71). Catalysed by shikimate kinase: aroK (HME9304_02585).
6. Shikimate 3-phosphate => 5-O-(1-Carboxyvinyl)-3-phosphoshikimate. Phosphoenolpyruvate + Shikimate 3-phosphate <=> Orthophosphate + 5-O-(1-Carboxyvinyl)-3-phosphoshikimate (R03460, EC 2.5.1.19). Catalysed by 3-phosphoshikimate 1-carboxyvinyltransferase: HME9304_02278.
7. 5-O-(1-Carboxyvinyl)-3-phosphoshikimate => Chorismate. 5-O-(1-Carboxyvinyl)-3-phosphoshikimate <=> Chorismate + Orthophosphate (R01714, EC 4.2.3.5). Catalysed by chorismate synthase: aroC (HME9304_03238).

Reaction sequence 15
1. Chorismate <=> Prephenate (R01715, EC 5.4.99.5). Catalysed by chorismate mutase: aroA (HME9304_02272).
2. Prephenate => Phenylpyruvate. Prephenate <=> Phenylpyruvate + H2O + CO2 (R01373, EC 4.2.1.51). Catalysed by prephenate dehydratase: HME9304_02269.
3. Phenylpyruvate => L-Phenylalanine. L-Phenylalanine + 2-Oxoglutarate <=> Phenylpyruvate + L-Glutamate (R00694, EC 2.6.1.1, 2.6.1.9). Catalysed by aspartate aminotransferase: aspB (HME9304_02345), HME9304_02410; histidinol-phosphate aminotransferase: hisC, HME9304_02860, HME9304_03075, HME9304_03303.

Reaction sequence 16
1. Chorismate => Prephenate. Reaction R01715 (aroA), as in step 1 of reaction sequence 15.
2. Prephenate => 3-(4-Hydroxyphenyl)pyruvate. Prephenate + NAD+ <=> 3-(4-Hydroxyphenyl)pyruvate + CO2 + NADH + H+ (R01728, EC 1.3.1.12). Catalysed by prephenate dehydrogenase: HME9304_02271.
3. 3-(4-Hydroxyphenyl)pyruvate => L-Tyrosine. L-Tyrosine + 2-Oxoglutarate <=> 3-(4-Hydroxyphenyl)pyruvate + L-Glutamate (R00734, EC 2.6.1.1, 2.6.1.9). Catalysed by aspartate aminotransferase: aspB, HME9304_02410; histidinol-phosphate aminotransferase: hisC, HME9304_02860, HME9304_03075, HME9304_03303.

Reaction sequence 17 (genes listed for only part of it)
1. 3-Phospho-D-glycerate <=> 3-Phosphonooxypyruvate. 3-Phospho-D-glycerate + NAD+ <=> 3-Phosphonooxypyruvate + NADH + H+ (R01513, EC 1.1.1.95). Catalysed by D-3-phosphoglycerate dehydrogenase / 2-oxoglutarate reductase: serA (HME9304_00043), HME9304_01905, HME9304_03040.
2. 3-Phosphonooxypyruvate <=> O-Phospho-L-serine. O-Phospho-L-serine + 2-Oxoglutarate <=> 3-Phosphonooxypyruvate + L-Glutamate (R04173, EC 2.6.1.52). Catalysed by phosphoserine aminotransferase: serC (HME9304_03041).
3. O-Phospho-L-serine => L-Serine. Reaction R00582. No gene is listed for this step.

Reaction sequence 18 (genes listed for only part of it)
1. D-Ribulose 5-phosphate + Formaldehyde <=> D-arabino-Hex-3-ulose 6-phosphate. Reaction R05338. No gene is listed for this step.
2. D-arabino-Hex-3-ulose 6-phosphate <=> D-Fructose 6-phosphate. Reaction R05339. No gene is listed for this step.
3. D-Fructose 6-phosphate <=> D-Fructose 1,6-bisphosphate. ATP + D-Fructose 6-phosphate <=> ADP + D-Fructose 1,6-bisphosphate (R00756, EC 2.7.1.11). Catalysed by 6-phosphofructokinase 1: pfkA (HME9304_02053), HME9304_02797.
4. D-Fructose 1,6-bisphosphate <=> D-Glyceraldehyde 3-phosphate. D-Fructose 1,6-bisphosphate <=> Glycerone phosphate + D-Glyceraldehyde 3-phosphate (R01068, EC 4.1.2.13). Catalysed by fructose-bisphosphate aldolase, class II: fbaA (HME9304_02338).

Further reactions
  L-Threonine => 2-Oxobutanoate. L-Threonine <=> 2-Oxobutanoate + Ammonia (R00996, EC 4.3.1.19). Catalysed by threonine dehydratase: HME9304_03292.
  L-Methionine => S-Adenosyl-L-methionine. Orthophosphate + Diphosphate + S-Adenosyl-L-methionine <=> ATP + L-Methionine + H2O (R00177, EC 2.5.1.6). Catalysed by S-adenosylmethionine synthetase: metK (HME9304_02240).
  N-Acetylornithine => L-Ornithine. N-Acetylornithine + H2O <=> Acetate + L-Ornithine (R00669, EC 3.5.1.16). Catalysed by acetylornithine deacetylase: argE, HME9304_01041.
  L-Arginine => L-Ornithine + Urea. L-Arginine + H2O <=> L-Ornithine + Urea (R00551, EC 3.5.3.1). Catalysed by arginase: rocF (HME9304_00113).
  (S)-1-Pyrroline-5-carboxylate => L-Proline. L-Proline + NADP+ <=> (S)-1-Pyrroline-5-carboxylate + NADPH + H+ (R01251, EC 1.5.1.2). Catalysed by pyrroline-5-carboxylate reductase: proC (HME9304_01036).
  L-Arogenate => L-Phenylalanine. L-Arogenate <=> L-Phenylalanine + H2O + CO2 (R00691, EC 4.2.1.51). Catalysed by prephenate dehydratase: HME9304_02269.
  L-Serine => O-Acetyl-L-serine. L-Serine + Acetyl-CoA <=> O-Acetyl-L-serine + CoA (R00586, EC 2.3.1.30). Catalysed by serine O-acetyltransferase: cysE (HME9304_03090).
  D-Ribose 5-phosphate => 5-Phospho-alpha-D-ribose 1-diphosphate. ATP + D-Ribose 5-phosphate <=> AMP + 5-Phospho-alpha-D-ribose 1-diphosphate (R01049, EC 2.7.6.1). Catalysed by ribose-phosphate pyrophosphokinase: prpS (HME9304_01918).
  Pyruvate => Oxaloacetate. ATP + Pyruvate + HCO3- <=> ADP + Orthophosphate + Oxaloacetate (R00344, EC 6.4.1.1). Catalysed by pyruvate carboxylase subunit A: accC (HME9304_00293).
  3-Methyl-2-oxobutanoic acid => alpha-Isopropylmalate. alpha-Isopropylmalate + CoA <=> Acetyl-CoA + 3-Methyl-2-oxobutanoic acid + H2O (R01213, EC 2.3.3.13). Catalysed by 2-isopropylmalate synthase: leuA (HME9304_03361).
  alpha-Isopropylmalate => (2R,3S)-3-Isopropylmalate. (2R,3S)-3-Isopropylmalate <=> alpha-Isopropylmalate (R10170, EC 4.2.1.33). Catalysed by 3-isopropylmalate/(R)-2-methylmalate dehydratase large subunit: leuC; 3-isopropylmalate/(R)-2-methylmalate dehydratase small subunit: leuD.
  (2R,3S)-3-Isopropylmalate => 4-Methyl-2-oxopentanoate. (2R,3S)-3-Isopropylmalate + NAD+ <=> 4-Methyl-2-oxopentanoate + CO2 + NADH + H+ (R10052, EC 1.1.1.85). Catalysed by 3-isopropylmalate dehydrogenase: leuB, HME9304_03362.
  L-Aspartate <=> Oxaloacetate. L-Aspartate + 2-Oxoglutarate <=> Oxaloacetate + L-Glutamate (R00355, EC 2.6.1.1). Catalysed by aspartate aminotransferase: aspB, HME9304_02410.
  L-Aspartate => L-Asparagine. ATP + L-Aspartate + L-Glutamine + H2O <=> AMP + Diphosphate + L-Asparagine + L-Glutamate (R00578, EC 6.3.5.4). Catalysed by asparagine synthase (glutamine-hydrolysing): asnB (HME9304_00566).
  L-Glutamate => L-Glutamine. ATP + L-Glutamate + Ammonia <=> ADP + Orthophosphate + L-Glutamine (R00253, EC 6.3.1.2). Catalysed by glutamine synthetase: glnA (HME9304_00485), HME9304_00486.
  L-Glutamine => L-Glutamate. 2 L-Glutamate + NADP+ <=> L-Glutamine + 2-Oxoglutarate + NADPH + H+ (R00114, EC 1.4.1.13). Catalysed by glutamate synthase (NADPH) large chain: HME9304_00886; glutamate synthase (NADPH) small chain: gltD (HME9304_00887).
  L-Threonine <=> Glycine. L-Threonine <=> Glycine + Acetaldehyde (R00751, EC 4.1.2.48). Catalysed by threonine aldolase: ltaE (HME9304_02982).
  Glycine <=> L-Serine. 5,10-Methylenetetrahydrofolate + Glycine + H2O <=> Tetrahydrofolate + L-Serine (R00945, EC 2.1.2.1). Catalysed by glycine hydroxymethyltransferase: glyA (HME9304_03379).
  L-Serine => Pyruvate. L-Serine <=> Pyruvate + Ammonia (R00220, EC 4.3.1.17, 4.3.1.19). Catalysed by L-serine dehydratase: sdaA (HME9304_03347); threonine dehydratase: HME9304_03292.
  (S)-1-Pyrroline-5-carboxylate => L-Proline. L-Proline + NAD+ <=> (S)-1-Pyrroline-5-carboxylate + NADH + H+ (R01248, EC 1.5.1.2). Catalysed by pyrroline-5-carboxylate reductase: proC.
  L-Phenylalanine => L-Tyrosine. Tetrahydrobiopterin + L-Phenylalanine + Oxygen <=> Dihydrobiopterin + L-Tyrosine + H2O (R01795, EC 1.14.16.1). Catalysed by phenylalanine-4-hydroxylase: phhA (HME9304_00933).
  O-Acetyl-L-serine => S-Sulfo-L-cysteine. O-Acetyl-L-serine + Thiosulfate <=> S-Sulfo-L-cysteine + Acetate (R03132, EC 2.5.1.144). Catalysed by S-sulfo-L-cysteine synthase (O-acetyl-L-serine-dependent): HME9304_03089.
  L-Histidinol => L-Histidine. L-Histidinol + 2 NAD+ + H2O <=> L-Histidine + 2 NADH + 2 H+ (R01158, EC 1.1.1.23). Catalysed by histidinol dehydrogenase: hisD.
  L-Leucine <=> 4-Methyl-2-oxopentanoate. L-Leucine + 2-Oxoglutarate <=> 4-Methyl-2-oxopentanoate + L-Glutamate (R01090, EC 2.6.1.42). Catalysed by branched-chain amino acid aminotransferase: ilvE, HME9304_02910.

Name of this pathway: Biosynthesis of amino acids - Flagellimonas maritima
KEGG pathway spon01230
Class: Pathway map

This map presents a modular architecture of the biosynthesis pathways of twenty amino acids, which may be viewed as consisting of the core part and its extensions. The core part is the KEGG module for conversion of three-carbon compounds from glyceraldehyde-3P to pyruvate, together with the pathways around serine and glycine. This KEGG module is the most conserved one in the KEGG MODULE database and is found in almost all the completely sequenced genomes. The extensions are the pathways containing the reaction modules RM001, RM033, RM032, and RM002 for biosynthesis of branched-chain amino acids (left) and basic amino acids (bottom), and the pathways for biosynthesis of histidine and aromatic amino acids (top right). It is interesting to note that the so-called essential amino acids that cannot be synthesized in human and other organisms generally appear in these extensions. Furthermore, the bottom extension of basic amino acids appears to be most divergent containing multiple pathways for lysine biosynthesis and multiple gene sets for arginine biosynthesis.

Modules complete in this genome
  Lysine biosynthesis, DAP aminotransferase pathway, aspartate => lysine (M00527)
  Valine/isoleucine biosynthesis, pyruvate => valine / 2-oxobutanoate => isoleucine (M00019)
  Tryptophan biosynthesis, chorismate => tryptophan (M00023)
  Histidine biosynthesis, PRPP => histidine (M00026)
  Cysteine biosynthesis, homocysteine + serine => cysteine (M00338)
  Citrate cycle, first carbon oxidation, oxaloacetate => 2-oxoglutarate (M00010)
  Glycolysis, core module involving three-carbon compounds (M00002)
  PRPP biosynthesis, ribose-5P => PRPP (M00005)
  Pentose phosphate pathway, non-oxidative phase, fructose-6P => ribose-5P (M00007)
  Threonine biosynthesis, aspartate => homoserine => threonine (M00018)
  Isoleucine biosynthesis, pyruvate => 2-oxobutanoate (M00535)
  Isoleucine biosynthesis, threonine => 2-oxobutanoate => isoleucine (M00570)
  Leucine biosynthesis, 2-oxoisovalerate => 2-oxoisocaproate (M00432)
